Leukotriene metabolism in Homo sapiens (part 2 of 2)
Subsystem of blankName (saracardoso/Metabolic_Models), a genome-scale metabolic model of Homo sapiens. It holds 169 reactions and 205 genes.

83. MAR01161, EC 1.3.3.6
   5-oxo-12(R)-hydroxy-eicosa-(8E,10E,14Z)-trienoyl-CoA + O2 => 5-oxo-12(R)-hydroxy-eicosa-(2E,8E,10E,14Z)-tetraenoyl-CoA + H2O2  (mitochondria)
   Genes: ACOX3 or ACOX1
   Evidence: PMID 7649996
   MetaNetX MNXR103872

84. MAR01163, EC 4.2.1.17
   5-oxo-12(R)-hydroxy-eicosa-(2E,8E,10E,14Z)-tetraenoyl-CoA + H2O => 3(S),12(R)-dihydroxy-5-oxo-eicosa-(8E,10E,14Z)-trienoyl-CoA  (mitochondria)
   Genes: HADHA and EHHADH and ECHS1
   Evidence: PMID 7649996
   MetaNetX MNXR103876

85. MAR01165, EC 1.1.1.35, 1.1.1.211
   3(S),12(R)-dihydroxy-5-oxo-eicosa-(8E,10E,14Z)-trienoyl-CoA + NAD+ => 3,5-dioxo-12(R)-hydroxy-eicosa-(8E,10E,14Z)-trienoyl-CoA + H+ + NADH  (mitochondria)
   Genes: HSD17B10 and HADHA and HADH
   Evidence: PMID 7649996
   MetaNetX MNXR103877

86. MAR01167, EC 2.3.1.16, 1.1.1.211
   3,5-dioxo-12(R)-hydroxy-eicosa-(8E,10E,14Z)-trienoyl-CoA + CoA => 3-oxo-10(R)-hydroxy-octadeca-(6E,8E,12Z)-trienoyl-CoA + acetyl-CoA  (mitochondria)
   Genes: HADHA and HADHB and ACAA2
   Evidence: PMID 7649996
   MetaNetX MNXR103875

87. MAR01170, EC 3.1.2.2
   3-oxo-10(R)-hydroxy-octadeca-(6E,8E,12Z)-trienoyl-CoA + H2O => 3-oxo-10(R)-hydroxy-octadeca-(6E,8E,12Z)-trienoate + CoA + H+  (mitochondria)
   Genes: ACOT7 or ACOT2 or BAAT or ACOT4 or ACOT1 or ACOT6
   Evidence: PMID 11673457
   MetaNetX MNXR103878

88. MAR01162, EC 1.3.3.6
   5-oxo-12(R)-hydroxy-eicosa-(8E,10E,14Z)-trienoyl-CoA + O2 => 5-oxo-12(R)-hydroxy-eicosa-(2E,8E,10E,14Z)-tetraenoyl-CoA + H2O2  (peroxisome)
   Genes: ACOX3 or ACOX1
   Evidence: PMID 7649996
   MetaNetX MNXR103872

89. MAR01164, EC 4.2.1.17
   5-oxo-12(R)-hydroxy-eicosa-(2E,8E,10E,14Z)-tetraenoyl-CoA + H2O => 3(S),12(R)-dihydroxy-5-oxo-eicosa-(8E,10E,14Z)-trienoyl-CoA  (peroxisome)
   Genes: HADHA and EHHADH and ECI1 and ECI2
   Evidence: PMID 7649996
   MetaNetX MNXR103876

90. MAR01166, EC 1.1.1.35, 1.1.1.211
   3(S),12(R)-dihydroxy-5-oxo-eicosa-(8E,10E,14Z)-trienoyl-CoA + NAD+ => 3,5-dioxo-12(R)-hydroxy-eicosa-(8E,10E,14Z)-trienoyl-CoA + H+ + NADH  (peroxisome)
   Genes: ACAA1 and EHHADH and HSD17B4
   Evidence: PMID 7649996
   MetaNetX MNXR103877

91. MAR01168, EC 2.3.1.16
   3,5-dioxo-12(R)-hydroxy-eicosa-(8E,10E,14Z)-trienoyl-CoA + CoA => 3-oxo-10(R)-hydroxy-octadeca-(6E,8E,12Z)-trienoyl-CoA + acetyl-CoA  (peroxisome)
   Genes: ACAA1 and MYO5B
   Evidence: PMID 7649996
   MetaNetX MNXR103875

92. MAR01171, EC 3.1.2.2
   3-oxo-10(R)-hydroxy-octadeca-(6E,8E,12Z)-trienoyl-CoA + H2O => 3-oxo-10(R)-hydroxy-octadeca-(6E,8E,12Z)-trienoate + CoA + H+  (peroxisome)
   Genes: ACOT7 or ACOT2 or BAAT or ACOT4 or ACOT1 or ACOT6
   Evidence: PMID 11673457
   MetaNetX MNXR103878

93. MAR01186
   5-oxo-(6E)-12-epi-LTB4 <=> 5-oxo-12-HETE  (cytosol)
   Evidence: PMID 1326548, 7929234

94. MAR01190, EC 1.1.1.184
   5-oxo-(6E)-12-epi-LTB4 + H+ + NADPH <=> 6-trans-12-epi-LTB4 + NADP+  (cytosol)
   Genes: DHRS4 or CBR1 or CBR3
   Evidence: PMID 9694844

95. MAR01191, EC 1.1.1.184
   5-oxo-(6E)-12-epi-LTB4 + H+ + NADPH <=> 6-trans-12-epi-LTB4 + NADP+  (mitochondria)
   Genes: DHRS4 or CBR1 or CBR3
   Evidence: PMID 9694844

96. MAR01192, EC 1.1.1.184
   5-oxo-(6E)-12-epi-LTB4 + H+ + NADPH <=> 6-trans-12-epi-LTB4 + NADP+  (peroxisome)
   Genes: DHRS4 or CBR1 or CBR3
   Evidence: PMID 9694844

97. MAR01193, EC 1.14.14.1
   5-oxo-(6E)-12-epi-LTB4 + H+ + NADPH <=> 6,7-dihydro-5-oxo-12-epi-LTB4 + NADP+  (cytosol)
   Genes: CYP3A43 or CYP2D6 or CYP3A5 or CYP2C18 or CYP2E1 or CYP2J2 or CYP19A1 or CYP1B1 or CYP2C9 or CYP2C8 or CYP1A1 or CYP1A2 or CYP4B1 or CYP2U1 or CYP3A4 or CYP3A7 or CYP2C19 or CYP2S1 or CYP4F11 or CYP4Z1 or CYP4F12 or CYP4X1 or CYP4F8 or CYP2B6 or CYP2F1 or CYP2A13 or CYP2A7 or CYP2A6 or CYP3A7-CYP3A51P
   Evidence: PMID 9694844

98. MAR01197
   6,7-dihydro-12-epi-LTB4 + NADP+ <=> 6,7-dihydro-5-oxo-12-epi-LTB4 + H+ + NADPH  (cytosol)

99. MAR01200, EC 6.2.1.3
   5-oxo-12(S)-hydroxy-eicosa-(8E,10E,14Z)-trienoyl-CoA + AMP + PPi <=> 6,7-dihydro-5-oxo-12-epi-LTB4 + ATP + CoA  (cytosol)
   Genes: ACSL4 or ACSBG1 or ACSL3 or ACSBG2 or SLC27A2 or ACSL1 or ACSL6 or ACSL5 or MEIKIN
   Evidence: PMID 9784915
   MetaNetX MNXR103884

100. MAR01194, EC 1.14.14.1
   5-oxo-(6E)-12-epi-LTB4 + H+ + NADPH <=> 6,7-dihydro-5-oxo-12-epi-LTB4 + NADP+  (mitochondria)
   Genes: CYP3A43 or CYP2D6 or CYP3A5 or CYP2C18 or CYP2E1 or CYP2J2 or CYP19A1 or CYP1B1 or CYP2C9 or CYP2C8 or CYP1A1 or CYP1A2 or CYP4B1 or CYP2U1 or CYP3A4 or CYP3A7 or CYP2C19 or CYP2S1 or CYP4F11 or CYP4Z1 or CYP4F12 or CYP4X1 or CYP4F8 or CYP2B6 or CYP2F1 or CYP2A13 or CYP2A7 or CYP2A6 or CYP3A7-CYP3A51P
   Evidence: PMID 9694844

101. MAR01198
   6,7-dihydro-12-epi-LTB4 + NADP+ <=> 6,7-dihydro-5-oxo-12-epi-LTB4 + H+ + NADPH  (mitochondria)

102. MAR01201, EC 6.2.1.3
   5-oxo-12(S)-hydroxy-eicosa-(8E,10E,14Z)-trienoyl-CoA + AMP + PPi <=> 6,7-dihydro-5-oxo-12-epi-LTB4 + ATP + CoA  (mitochondria)
   Genes: ACSL4 or ACSBG1 or ACSL3 or ACSBG2 or SLC27A2 or ACSL1 or ACSL6 or ACSL5 or MEIKIN
   Evidence: PMID 9784915
   MetaNetX MNXR103884

103. MAR01195, EC 1.14.14.1
   5-oxo-(6E)-12-epi-LTB4 + H+ + NADPH <=> 6,7-dihydro-5-oxo-12-epi-LTB4 + NADP+  (endoplasmic reticulum)
   Genes: CYP3A43 or CYP2D6 or CYP3A5 or CYP2C18 or CYP2E1 or CYP2J2 or CYP19A1 or CYP1B1 or CYP2C9 or CYP2C8 or CYP1A1 or CYP1A2 or CYP4B1 or CYP2U1 or CYP3A4 or CYP3A7 or CYP2C19 or CYP2S1 or CYP4F11 or CYP4Z1 or CYP4F12 or CYP4X1 or CYP4F8 or CYP2B6 or CYP2F1 or CYP2A13 or CYP2A7 or CYP2A6 or CYP3A7-CYP3A51P
   Evidence: PMID 9694844

104. MAR01202, EC 6.2.1.3
   5-oxo-12(S)-hydroxy-eicosa-(8E,10E,14Z)-trienoyl-CoA + AMP + PPi <=> 6,7-dihydro-5-oxo-12-epi-LTB4 + ATP + CoA  (endoplasmic reticulum)
   Genes: ACSL4 or ACSBG1 or ACSL3 or ACSBG2 or SLC27A2 or ACSL1 or ACSL6 or ACSL5 or MEIKIN
   Evidence: PMID 9784915
   MetaNetX MNXR103884

105. MAR01196, EC 1.14.14.1
   5-oxo-(6E)-12-epi-LTB4 + H+ + NADPH <=> 6,7-dihydro-5-oxo-12-epi-LTB4 + NADP+  (peroxisome)
   Genes: CYP3A43 or CYP2D6 or CYP3A5 or CYP2C18 or CYP2E1 or CYP2J2 or CYP19A1 or CYP1B1 or CYP2C9 or CYP2C8 or CYP1A1 or CYP1A2 or CYP4B1 or CYP2U1 or CYP3A4 or CYP3A7 or CYP2C19 or CYP2S1 or CYP4F11 or CYP4Z1 or CYP4F12 or CYP4X1 or CYP4F8 or CYP2B6 or CYP2F1 or CYP2A13 or CYP2A7 or CYP2A6 or CYP3A7-CYP3A51P
   Evidence: PMID 9694844

106. MAR01199
   6,7-dihydro-12-epi-LTB4 + NADP+ <=> 6,7-dihydro-5-oxo-12-epi-LTB4 + H+ + NADPH  (peroxisome)

107. MAR01203, EC 6.2.1.3
   5-oxo-12(S)-hydroxy-eicosa-(8E,10E,14Z)-trienoyl-CoA + AMP + PPi <=> 6,7-dihydro-5-oxo-12-epi-LTB4 + ATP + CoA  (peroxisome)
   Genes: ACSL4 or ACSBG1 or ACSL3 or ACSBG2 or SLC27A2 or ACSL1 or ACSL6 or ACSL5 or MEIKIN
   Evidence: PMID 9784915
   MetaNetX MNXR103884

108. MAR01204, EC 1.3.3.6
   5-oxo-12(S)-hydroxy-eicosa-(8E,10E,14Z)-trienoyl-CoA + O2 => 5-oxo-12(S)-hydroxy-eicosa-(2E,8E,10E,14Z)-tetraenoyl-CoA + H2O2  (mitochondria)
   Genes: ACOX3 or ACOX1
   Evidence: PMID 7649996
   MetaNetX MNXR103880

109. MAR01206, EC 4.2.1.17
   5-oxo-12(S)-hydroxy-eicosa-(2E,8E,10E,14Z)-tetraenoyl-CoA + H2O => 3(S),12(S)-dihydroxy-5-oxo-eicosa-(8E,10E,14Z)-trienoyl-CoA  (mitochondria)
   Genes: HADHA and EHHADH and ECHS1
   Evidence: PMID 7649996
   MetaNetX MNXR103883

110. MAR01208, EC 1.1.1.35, 1.1.1.211
   3(S),12(S)-dihydroxy-5-oxo-eicosa-(8E,10E,14Z)-trienoyl-CoA + NAD+ => 3,5-dioxo-12(S)-hydroxy-eicosa-(8E,10E,14Z)-trienoyl-CoA + H+ + NADH  (mitochondria)
   Genes: HSD17B10 and HADHA and HADH
   Evidence: PMID 7649996
   MetaNetX MNXR103879

111. MAR01210, EC 2.3.1.16, 1.1.1.211
   3,5-dioxo-12(S)-hydroxy-eicosa-(8E,10E,14Z)-trienoyl-CoA + CoA => 3-oxo-10(S)-hydroxy-octadeca-(6E,8E,12Z)-trienoyl-CoA + acetyl-CoA  (mitochondria)
   Genes: HADHA and HADHB and ACAA2
   Evidence: PMID 7649996
   MetaNetX MNXR103881

112. MAR01212, EC 3.1.2.2
   3-oxo-10(S)-hydroxy-octadeca-(6E,8E,12Z)-trienoyl-CoA + H2O => 3-oxo-10(S)-hydroxy-octadeca-(6E,8E,12Z)-trienoate + CoA + H+  (mitochondria)
   Genes: ACOT7 or ACOT2 or BAAT or ACOT4 or ACOT1 or ACOT6
   Evidence: PMID 11673457
   MetaNetX MNXR103882

113. MAR01205, EC 1.3.3.6
   5-oxo-12(S)-hydroxy-eicosa-(8E,10E,14Z)-trienoyl-CoA + O2 => 5-oxo-12(S)-hydroxy-eicosa-(2E,8E,10E,14Z)-tetraenoyl-CoA + H2O2  (peroxisome)
   Genes: ACOX3 or ACOX1
   Evidence: PMID 7649996
   MetaNetX MNXR103880

114. MAR01207, EC 4.2.1.17
   5-oxo-12(S)-hydroxy-eicosa-(2E,8E,10E,14Z)-tetraenoyl-CoA + H2O => 3(S),12(S)-dihydroxy-5-oxo-eicosa-(8E,10E,14Z)-trienoyl-CoA  (peroxisome)
   Genes: HADHA and EHHADH and ECI1 and ECI2
   Evidence: PMID 7649996
   MetaNetX MNXR103883

115. MAR01209, EC 1.1.1.35, 1.1.1.211
   3(S),12(S)-dihydroxy-5-oxo-eicosa-(8E,10E,14Z)-trienoyl-CoA + NAD+ => 3,5-dioxo-12(S)-hydroxy-eicosa-(8E,10E,14Z)-trienoyl-CoA + H+ + NADH  (peroxisome)
   Genes: ACAA1 and EHHADH and HSD17B4
   Evidence: PMID 7649996
   MetaNetX MNXR103879

116. MAR01211, EC 2.3.1.16
   3,5-dioxo-12(S)-hydroxy-eicosa-(8E,10E,14Z)-trienoyl-CoA + CoA => 3-oxo-10(S)-hydroxy-octadeca-(6E,8E,12Z)-trienoyl-CoA + acetyl-CoA  (peroxisome)
   Genes: ACAA1 and MYO5B
   Evidence: PMID 7649996
   MetaNetX MNXR103881

117. MAR01213, EC 3.1.2.2
   3-oxo-10(S)-hydroxy-octadeca-(6E,8E,12Z)-trienoyl-CoA + H2O => 3-oxo-10(S)-hydroxy-octadeca-(6E,8E,12Z)-trienoate + CoA + H+  (peroxisome)
   Genes: ACOT7 or ACOT2 or BAAT or ACOT4 or ACOT1 or ACOT6
   Evidence: PMID 11673457
   MetaNetX MNXR103882

118. MAR01245, EC 1.1.1.184
   20-COOH-10,11-dihydro-LTB4 + NADP+ => 20-COOH-LTB4 + H+ + NADPH  (mitochondria)
   Genes: DHRS4 or CBR1 or CBR3
   Evidence: PMID 9862787, 8847485
   MetaNetX MNXR103987

119. MAR01133, EC 1.2.1.3
   20-COOH-LTB4 + 2 H+ + NADH => 20-oxo-LTB4 + H2O + NAD+  (mitochondria)
   Genes: ALDH3A2 or ALDH2 or ALDH1B1 or ALDH9A1 or ALDH7A1
   Evidence: PMID 9799565, 9862787, 11368003
   MetaNetX MNXR103766 Closed in the default model.

120. MAR01247
   20-COOH-LTB4 + CoA + FAD + H2O + NAD+ => 18-COOH-LTB4 + acetyl-CoA + FADH2 + H+ + NADH  (mitochondria)

121. MAR01249, EC 6.2.1.3
   20-COOH-LTB4 + ATP + CoA <=> 20-CoA-20-oxo-LTB4 + AMP + PPi  (mitochondria)
   Genes: ACSL4 or ACSBG1 or ACSL3 or ACSBG2 or SLC27A2 or ACSL1 or ACSL6 or ACSL5 or MEIKIN
   Evidence: PMID 9784915
   MetaNetX MNXR103965

122. MAR01253, EC 1.3.3.6
   20-CoA-20-oxo-LTB4 + O2 => (18E)-20-oxo-20-CoA-LTB4 + H2O2  (mitochondria)
   Genes: ACOX3 or ACOX1
   Evidence: PMID 12054595
   MetaNetX MNXR103964

123. MAR01255, EC 4.2.1.17
   (18E)-20-oxo-20-CoA-LTB4 + H2O => 20-CoA-20-oxo-18r-hydroxy-LTB4  (mitochondria)
   Genes: HADHA and EHHADH and ECHS1
   Evidence: PMID 12054595
   MetaNetX MNXR103966

124. MAR01257, EC 1.1.1.35, 1.1.1.211
   20-CoA-20-oxo-18r-hydroxy-LTB4 + NAD+ => 18,20-dioxo-20-CoA-LTB4 + H+ + NADH  (mitochondria)
   Genes: HSD17B10 and HADHA and HADH
   Evidence: PMID 12054595
   MetaNetX MNXR103967

125. MAR01259, EC 2.3.1.16, 1.1.1.211
   18,20-dioxo-20-CoA-LTB4 + CoA => 18-CoA-18-oxo-dinor-LTB4 + acetyl-CoA  (mitochondria)
   Genes: HADHA and HADHB and ACAA2
   Evidence: PMID 12054595
   MetaNetX MNXR103962

126. MAR01261, EC 3.1.2.2
   18-CoA-18-oxo-dinor-LTB4 + H2O => CoA + H+ + omega-carboxy-trinor-LTB4  (mitochondria)
   Genes: ACOT7 or ACOT2 or BAAT or ACOT4 or ACOT1 or ACOT6
   Evidence: PMID 11673457
   MetaNetX MNXR103963

127. MAR01246, EC 1.1.1.184
   20-COOH-10,11-dihydro-LTB4 + NADP+ => 20-COOH-LTB4 + H+ + NADPH  (peroxisome)
   Genes: DHRS4 or CBR1 or CBR3
   Evidence: PMID 9862787, 8847485
   MetaNetX MNXR103987 Closed in the default model.

128. MAR01251, EC 6.2.1.3
   20-COOH-LTB4 + ATP + CoA <=> 20-CoA-20-oxo-LTB4 + AMP + PPi  (peroxisome)
   Genes: ACSL4 or ACSBG1 or ACSL3 or ACSBG2 or SLC27A2 or ACSL1 or ACSL6 or ACSL5 or MEIKIN
   Evidence: PMID 9784915
   MetaNetX MNXR103965

129. MAR01254, EC 1.3.3.6
   20-CoA-20-oxo-LTB4 + O2 => (18E)-20-oxo-20-CoA-LTB4 + H2O2  (peroxisome)
   Genes: ACOX3 or ACOX1
   Evidence: PMID 12054595
   MetaNetX MNXR103964

130. MAR01256, EC 4.2.1.17
   (18E)-20-oxo-20-CoA-LTB4 + H2O => 20-CoA-20-oxo-18r-hydroxy-LTB4  (peroxisome)
   Genes: HADHA and EHHADH and ECI1 and ECI2
   Evidence: PMID 12054595
   MetaNetX MNXR103966

131. MAR01258, EC 1.1.1.35, 1.1.1.211
   20-CoA-20-oxo-18r-hydroxy-LTB4 + NAD+ => 18,20-dioxo-20-CoA-LTB4 + H+ + NADH  (peroxisome)
   Genes: ACAA1 and EHHADH and HSD17B4
   Evidence: PMID 12054595
   MetaNetX MNXR103967

132. MAR01260, EC 2.3.1.16
   18,20-dioxo-20-CoA-LTB4 + CoA => 18-CoA-18-oxo-dinor-LTB4 + acetyl-CoA  (peroxisome)
   Genes: ACAA1 and MYO5B
   Evidence: PMID 12054595
   MetaNetX MNXR103962

133. MAR01262, EC 3.1.2.2
   18-CoA-18-oxo-dinor-LTB4 + H2O => CoA + H+ + omega-carboxy-trinor-LTB4  (peroxisome)
   Genes: ACOT7 or ACOT2 or BAAT or ACOT4 or ACOT1 or ACOT6
   Evidence: PMID 11673457
   MetaNetX MNXR103963

134. MAR01250, EC 6.2.1.3
   20-COOH-LTB4 + ATP + CoA => 20-CoA-20-oxo-LTB4 + AMP + PPi  (endoplasmic reticulum)
   Genes: ACSL4 or ACSBG1 or ACSL3 or ACSBG2 or SLC27A2 or ACSL1 or ACSL6 or ACSL5 or MEIKIN
   Evidence: PMID 9784915
   MetaNetX MNXR103965 Closed in the default model.

135. MAR01264, EC 6.2.1.3
   10,11-dihydro-LTB4-CoA + AMP + PPi => 10,11-dihydro-LTB4 + ATP + CoA  (mitochondria)
   Genes: ACSL4 or ACSBG1 or ACSL3 or ACSBG2 or SLC27A2 or ACSL1 or ACSL6 or ACSL5 or MEIKIN
   Evidence: PMID 9784915
   MetaNetX MNXR103911 Closed in the default model.

136. MAR01265, EC 6.2.1.3
   10,11-dihydro-LTB4-CoA + AMP + PPi => 10,11-dihydro-LTB4 + ATP + CoA  (endoplasmic reticulum)
   Genes: ACSL4 or ACSBG1 or ACSL3 or ACSBG2 or SLC27A2 or ACSL1 or ACSL6 or ACSL5 or MEIKIN
   Evidence: PMID 9784915
   MetaNetX MNXR103911 Closed in the default model.

137. MAR01235, EC 1.14.13.30
   10,11-dihydro-LTB4 + H+ + NADPH + O2 => 20-OH-10,11-dihydro-LTB4 + H2O + NADP+  (endoplasmic reticulum)
   Genes: CYP4F11 or CYP4F22 or CYP4F2 or CYP4F8 or CYP4F3
   Evidence: PMID 9862787, 8244977
   MetaNetX MNXR103902 Closed in the default model.

138. MAR01237, EC 1.14.13.30
   20-OH-10,11-dihydro-LTB4 + H+ + NADPH + O2 => 10,11-dihydro-20-dihydroxy-LTB4 + H2O + NADP+  (endoplasmic reticulum)
   Genes: CYP4F11 or CYP4F22 or CYP4F2 or CYP4F8 or CYP4F3
   Evidence: PMID 9862787, 8244977
   MetaNetX MNXR103904 Closed in the default model.

139. MAR01239, EC 1.14.13.30
   10,11-dihydro-20-dihydroxy-LTB4 + H+ + NADPH + O2 => 10,11-dihydro-20-trihydroxy-LTB4 + H2O + NADP+  (endoplasmic reticulum)
   Genes: CYP4F11 or CYP4F22 or CYP4F2 or CYP4F8 or CYP4F3
   Evidence: PMID 9862787, 8244977
   MetaNetX MNXR103903 Closed in the default model.

140. MAR01266, EC 6.2.1.3
   10,11-dihydro-LTB4-CoA + AMP + PPi => 10,11-dihydro-LTB4 + ATP + CoA  (peroxisome)
   Genes: ACSL4 or ACSBG1 or ACSL3 or ACSBG2 or SLC27A2 or ACSL1 or ACSL6 or ACSL5 or MEIKIN
   Evidence: PMID 9784915
   MetaNetX MNXR103911 Closed in the default model.

141. MAR01270, EC 1.3.3.6
   10,11-dihydro-LTB4-CoA + O2 => 5(S),12(R)-dihydroxy-eicosa-2,8-trans-6,14-cis-tetraenoyl-CoA + H2O2  (mitochondria)
   Genes: ACOX3 or ACOX1
   Evidence: PMID 11368003, 9862787
   MetaNetX MNXR103909

142. MAR01272, EC 4.2.1.17
   5(S),12(R)-dihydroxy-eicosa-2,8-trans-6,14-cis-tetraenoyl-CoA + H2O => 3(S),5(S),12(R)-trihydroxy-eicosa-8-trans-6,14-cis-trienoyl-CoA  (mitochondria)
   Genes: HADHA and EHHADH and ECHS1
   Evidence: PMID 11368003, 9862787
   MetaNetX MNXR103912

143. MAR01274, EC 1.1.1.35, 1.1.1.211
   3(S),5(S),12(R)-trihydroxy-eicosa-8-trans-6,14-cis-trienoyl-CoA + NAD+ => 3-oxo-5(S),12(R)-dihydroxy-eicosa-8-trans-6,14-cis-trienoyl-CoA + H+ + NADH  (mitochondria)
   Genes: HSD17B10 and HADHA and HADH
   Evidence: PMID 11368003, 9862787
   MetaNetX MNXR103913

144. MAR01276, EC 2.3.1.16, 1.1.1.211
   3-oxo-5(S),12(R)-dihydroxy-eicosa-8-trans-6,14-cis-trienoyl-CoA + CoA => 3(S),10(R)-OH-octadeca-6-trans-4,12-cis-trienoyl-CoA + acetyl-CoA  (mitochondria)
   Genes: HADHA and HADHB and ACAA2
   Evidence: PMID 9862787, 11368003
   MetaNetX MNXR103907

145. MAR01278, EC 3.1.2.2
   3(S),10(R)-OH-octadeca-6-trans-4,12-cis-trienoyl-CoA + H2O => 3(S),10(R)-OH-octadeca-6-trans-4,12-cis-trienoate + CoA + H+  (mitochondria)
   Genes: ACOT7 or ACOT2 or BAAT or ACOT4 or ACOT1 or ACOT6
   Evidence: PMID 11673457
   MetaNetX MNXR103908

146. MAR01271, EC 1.3.3.6
   10,11-dihydro-LTB4-CoA + O2 => 5(S),12(R)-dihydroxy-eicosa-2,8-trans-6,14-cis-tetraenoyl-CoA + H2O2  (peroxisome)
   Genes: ACOX3 or ACOX1
   Evidence: PMID 11368003, 9862787
   MetaNetX MNXR103909

147. MAR01273, EC 4.2.1.17
   5(S),12(R)-dihydroxy-eicosa-2,8-trans-6,14-cis-tetraenoyl-CoA + H2O => 3(S),5(S),12(R)-trihydroxy-eicosa-8-trans-6,14-cis-trienoyl-CoA  (peroxisome)
   Genes: HADHA and EHHADH and ECI1 and ECI2
   Evidence: PMID 11368003, 9862787
   MetaNetX MNXR103912

148. MAR01275, EC 1.1.1.35, 1.1.1.211
   3(S),5(S),12(R)-trihydroxy-eicosa-8-trans-6,14-cis-trienoyl-CoA + NAD+ => 3-oxo-5(S),12(R)-dihydroxy-eicosa-8-trans-6,14-cis-trienoyl-CoA + H+ + NADH  (peroxisome)
   Genes: ACAA1 and EHHADH and HSD17B4
   Evidence: PMID 11368003, 9862787
   MetaNetX MNXR103913

149. MAR01277, EC 2.3.1.16
   3-oxo-5(S),12(R)-dihydroxy-eicosa-8-trans-6,14-cis-trienoyl-CoA + CoA => 3(S),10(R)-OH-octadeca-6-trans-4,12-cis-trienoyl-CoA + acetyl-CoA  (peroxisome)
   Genes: ACAA1 and MYO5B
   Evidence: PMID 9862787, 11368003
   MetaNetX MNXR103907

150. MAR01279, EC 3.1.2.2
   3(S),10(R)-OH-octadeca-6-trans-4,12-cis-trienoyl-CoA + H2O => 3(S),10(R)-OH-octadeca-6-trans-4,12-cis-trienoate + CoA + H+  (peroxisome)
   Genes: ACOT7 or ACOT2 or BAAT or ACOT4 or ACOT1 or ACOT6
   Evidence: PMID 11673457
   MetaNetX MNXR103908

151. MAR01280, EC 1.1.1.184
   10,11-dihydro-12-epi-LTB4 + NADP+ => 10,11-dihydro-12-oxo-LTB4 + H+ + NADPH  (cytosol)
   Genes: DHRS4 or CBR1 or CBR3 Closed in the default model.

152. MAR01281, EC 1.1.1.184
   10,11-dihydro-12-epi-LTB4 + NADP+ => 10,11-dihydro-12-oxo-LTB4 + H+ + NADPH  (mitochondria)
   Genes: DHRS4 or CBR1 or CBR3 Closed in the default model.

153. MAR01287, EC 1.14.13.34
   H+ + leukotriene E4 + NADPH + O2 => 20-hydroxy-LTE4 + H2O + NADP+  (peroxisome)
   Evidence: PMID 12054595
   KEGG R04256; MetaNetX MNXR103956, MNXR108763

154. MAR01288, EC 1.1.1.1
   20-hydroxy-LTE4 + NAD+ => 20-oxo-LTE4 + H+ + NADH  (peroxisome)
   Genes: ADHFE1 or ADH6 or ADH1A or ADH7 or ADH1B or ADH5 or ADH4 or ADH1C
   Evidence: PMID 12054595
   MetaNetX MNXR103957

155. MAR01289, EC 1.2.1.3
   20-oxo-LTE4 + H2O + NAD+ => 20-COOH-LTE4 + 2 H+ + NADH  (peroxisome)
   Genes: ALDH3A2 or ALDH2 or ALDH1B1 or ALDH9A1 or ALDH7A1
   Evidence: PMID 12054595
   MetaNetX MNXR103958

156. MAR01290, EC 6.2.1.3
   20-COOH-LTE4-CoA + AMP + PPi <=> 20-COOH-LTE4 + ATP + CoA  (peroxisome)
   Genes: ACSL4 or ACSBG1 or ACSL3 or ACSBG2 or SLC27A2 or ACSL1 or ACSL6 or ACSL5 or MEIKIN
   Evidence: PMID 9784915
   MetaNetX MNXR103979

157. MAR01291, EC 1.3.3.6
   20-COOH-LTE4-CoA + O2 => (18E)-20-oxo-20-CoA-LTE4 + H2O2  (peroxisome)
   Genes: ACOX3 or ACOX1
   Evidence: PMID 12054595
   MetaNetX MNXR103978

158. MAR01292, EC 4.2.1.17
   (18E)-20-oxo-20-CoA-LTE4 + H2O => 18(R)-hydroxy-20-oxo-20-CoA-LTE4  (peroxisome)
   Genes: HADHA and EHHADH and ECI1 and ECI2
   Evidence: PMID 12054595
   MetaNetX MNXR103980

159. MAR01293, EC 1.1.1.35, 1.1.1.211
   18(R)-hydroxy-20-oxo-20-CoA-LTE4 + NAD+ => 20-COOH-18-oxo-LTE4-CoA + H+ + NADH  (peroxisome)
   Genes: ACAA1 and EHHADH and HSD17B4
   Evidence: PMID 12054595, 12054595
   MetaNetX MNXR103974

160. MAR01294, EC 2.3.1.16
   20-COOH-18-oxo-LTE4-CoA + CoA => acetyl-CoA + omega-COOH-dinor-LTE4-CoA  (peroxisome)
   Genes: ACAA1 and MYO5B
   Evidence: PMID 12054595
   MetaNetX MNXR103977

161. MAR01295, EC 3.1.2.2
   18-COOH-LTE4 + CoA + H+ <=> H2O + omega-COOH-dinor-LTE4-CoA  (peroxisome)
   Genes: ACOT7 or ACOT2 or BAAT or ACOT4 or ACOT1 or ACOT6
   Evidence: PMID 11673457
   MetaNetX MNXR103976

162. MAR01296, EC 1.3.3.6
   O2 + omega-COOH-dinor-LTE4-CoA => 18-COOH-(16E)-dinor-LTE5-CoA + H2O2  (peroxisome)
   Genes: ACAA1 or ACOX3 or ACOX1 or ACOX2
   Evidence: PMID 12054595
   MetaNetX MNXR103981

163. MAR01297, EC 1.3.1.34
   18-COOH-(15E)-dinor-LTE4-CoA + NADP+ <=> 18-COOH-(16E)-dinor-LTE5-CoA + H+ + NADPH  (peroxisome)
   Genes: DECR1 or DECR2
   Evidence: PMID 12054595
   MetaNetX MNXR103982

164. MAR01298, EC 5.3.3.8
   16e-18-oxo-18-CoA-dinor-LTE4 <=> 18-COOH-(15E)-dinor-LTE4-CoA  (peroxisome)
   Genes: HADHA and EHHADH and ECI1 and ECI2
   Evidence: PMID 12054595

165. MAR01299, EC 4.2.1.17
   16e-18-oxo-18-CoA-dinor-LTE4 + H2O => 16(S)-hydroxy-18-oxo-18-CoA-LTE4  (peroxisome)
   Genes: HADHA and EHHADH and ECI1 and ECI2
   Evidence: PMID 12054595
   MetaNetX MNXR103983

166. MAR01300, EC 1.1.1.35, 1.1.1.211
   16(S)-hydroxy-18-oxo-18-CoA-LTE4 + NAD+ => 16,18-oxo-18-CoA-dinor-LTE4 + H+ + NADH  (peroxisome)
   Genes: ACAA1 and EHHADH and HSD17B4
   Evidence: PMID 12054595, 12054595
   MetaNetX MNXR103975

167. MAR01301, EC 2.3.1.16
   16e-18-oxo-18-CoA-dinor-LTE4 + CoA + H2O => acetyl-CoA + 5 H+ + omega-COOH-tetranor-LTE3-CoA  (peroxisome)
   Genes: ACAA1 and MYO5B

168. MAR01303, EC 1.3.3.6
   3 H+ + O2 + omega-COOH-tetranor-LTE3-CoA => (13E)-tetranor-16-oxo-16-CoA-LTE4 + H2O2  (peroxisome)
   Genes: ACOX3 or ACOX1

169. MAR01304, EC 3.1.2.2
   (13E)-tetranor-16-oxo-16-CoA-LTE4 + H2O => (13E)-tetranor-16-carboxy-LTE4 + CoA + H+  (peroxisome)
   Genes: ACOT7 or ACOT2 or BAAT or ACOT4 or ACOT1 or ACOT6
   Evidence: PMID 11673457
   MetaNetX MNXR103984